A KEGG organism pathway
Organism: Corynebacterium humireducens (Prokaryotes > Bacteria > Actinomycetota > Corynebacterium) (part 5 of 6)
Derived from the reference map by orthology, which does not show that the pathway is active here.

Further reactions:
L-Glutamate <=> L-Glutamine. L-Glutamine + H2O <=> L-Glutamate + Ammonia (R00256, EC 3.5.1.2, 6.3.5.5). Catalysed by glutaminase: B842_10440; carbamoyl-phosphate synthase large subunit: carB; carbamoyl-phosphate synthase small subunit: B842_07170; phosphoribosylformylglycinamidine synthase subunit PurQ / glutaminase: B842_10885.
L-Glutamate <=> D-Glutamate (R00260, EC 5.1.1.3). Catalysed by glutamate racemase: B842_10530.
L-Glutamate <=> (S)-1-Pyrroline-5-carboxylate. (S)-1-Pyrroline-5-carboxylate + NAD+ + 2 H2O <=> L-Glutamate + NADH + H+ (R00707, EC 1.2.1.88). Catalysed by RHH-type transcriptional regulator, proline utilization regulon repressor / proline dehydrogenase / delta 1-pyrroline-5-carboxylate dehydrogenase: B842_11705.
L-erythro-4-Hydroxyglutamate <=> L-1-Pyrroline-3-hydroxy-5-carboxylate. L-1-Pyrroline-3-hydroxy-5-carboxylate + NAD+ + 2 H2O <=> L-erythro-4-Hydroxyglutamate + NADH + H+ (R04444, EC 1.2.1.88). Catalysed by RHH-type transcriptional regulator, proline utilization regulon repressor / proline dehydrogenase / delta 1-pyrroline-5-carboxylate dehydrogenase: B842_11705.
L-erythro-4-Hydroxyglutamate <=> L-1-Pyrroline-3-hydroxy-5-carboxylate. L-1-Pyrroline-3-hydroxy-5-carboxylate + NADP+ + 2 H2O <=> L-erythro-4-Hydroxyglutamate + NADPH + H+ (R04445, EC 1.2.1.88). Catalysed by RHH-type transcriptional regulator, proline utilization regulon repressor / proline dehydrogenase / delta 1-pyrroline-5-carboxylate dehydrogenase: B842_11705.
L-erythro-4-Hydroxyglutamate <=> L-4-Hydroxyglutamate semialdehyde. L-erythro-4-Hydroxyglutamate + NADH + H+ <=> L-4-Hydroxyglutamate semialdehyde + NAD+ + H2O (R05051, EC 1.2.1.88). Catalysed by RHH-type transcriptional regulator, proline utilization regulon repressor / proline dehydrogenase / delta 1-pyrroline-5-carboxylate dehydrogenase: B842_11705.
Pyridoxine <=> Pyridoxine phosphate. ATP + Pyridoxine <=> ADP + Pyridoxine phosphate (R01909, EC 2.7.1.35). Catalysed by pyridoxine kinase: B842_09445.
Hydroxypyruvate <=> 2-Hydroxy-3-oxopropanoate (R01394, EC 5.3.1.22). Catalysed by hydroxypyruvate isomerase: B842_05940.
Acetate <=> Acetyl adenylate. ATP + Acetate <=> Diphosphate + Acetyl adenylate (R00316, EC 6.2.1.1). Catalysed by acetyl-CoA synthetase: B842_02545.
Acetyl adenylate <=> Acetyl-CoA. Acetyl adenylate + CoA <=> AMP + Acetyl-CoA (R00236, EC 6.2.1.1). Catalysed by acetyl-CoA synthetase: B842_02545.
Acetaldehyde <=> Acetate. Acetaldehyde + NAD+ + H2O <=> Acetate + NADH + H+ (R00710, EC 1.2.1.3). Catalysed by aldehyde dehydrogenase (NAD+): B842_10140.
Acetaldehyde <=> Acetate. Acetaldehyde + NADP+ + H2O <=> Acetate + NADPH + H+ (R00711, EC 1.2.1.-). Catalysed by aldehyde dehydrogenase: B842_11675.
Acetyl phosphate <=> Acetate. Acetyl phosphate + H2O <=> Acetate + Orthophosphate (R00317, EC 3.6.1.7). Catalysed by acylphosphatase: B842_08390.
Pyruvate <=> Acetyl-CoA. Acetyl-CoA + Formate <=> CoA + Pyruvate (R00212, EC 2.3.1.54). Catalysed by formate C-acetyltransferase: B842_06960.
Pyruvate <=> (S)-Lactate. (S)-Lactate + NAD+ <=> Pyruvate + NADH + H+ (R00703, EC 1.1.1.27). Catalysed by L-lactate dehydrogenase: ldh (B842_12200).
Pyruvate <=> L-Cysteine. L-Cysteine + H2O <=> Hydrogen sulfide + Pyruvate + Ammonia (R00782, EC 4.4.1.13). Catalysed by cysteine-S-conjugate beta-lyase: B842_09610.
L-Cystine <=> Thiocysteine. L-Cystine + H2O <=> Pyruvate + Ammonia + Thiocysteine (R02408, EC 4.4.1.13). Catalysed by cysteine-S-conjugate beta-lyase: B842_09610.
D-Alanine <=> D-Alanyl-D-alanine. ATP + 2 D-Alanine <=> ADP + Orthophosphate + D-Alanyl-D-alanine (R01150, EC 6.3.2.4). Catalysed by D-alanine-D-alanine ligase: ddl (B842_05885).
Pyruvate <=> Mercaptopyruvate. Mercaptopyruvate + Thioredoxin <=> Hydrogen sulfide + Pyruvate + Thioredoxin disulfide (R03105, EC 2.8.1.2). Catalysed by thiosulfate/3-mercaptopyruvate sulfurtransferase: B842_02500, B842_06355, B842_11580.
Pyruvate <=> Acetate. Pyruvate + Ubiquinone + H2O <=> Acetate + Ubiquinol + CO2 (R03145, EC 1.2.5.1). Catalysed by pyruvate dehydrogenase (quinone): B842_10995.
L-Cysteine + [Enzyme]-cysteine <=> [Enzyme]-S-sulfanylcysteine. [Enzyme]-cysteine + L-Cysteine <=> [Enzyme]-S-sulfanylcysteine + L-Alanine (R07460, EC 2.8.1.7). Catalysed by cysteine desulfurase: B842_05520.
Phosphoenolpyruvate <=> Pyruvate. Nucleoside triphosphate + Pyruvate <=> NDP + Phosphoenolpyruvate (R02320, EC 2.7.1.40). Catalysed by pyruvate kinase: B842_08455, B842_12195.
2-Oxoglutarate <=> Succinyl-CoA. 2-Oxoglutarate + CoA + NAD+ <=> Succinyl-CoA + CO2 + NADH + H+ (R08549, EC 1.2.1.105). Catalysed by dihydrolipoyl dehydrogenase: B842_01265; multifunctional 2-oxoglutarate metabolism enzyme: kgd.
D-Glutamate <=> D-Glutamine. D-Glutamine + H2O <=> D-Glutamate + Ammonia (R01579, EC 3.5.1.2). Catalysed by glutaminase: B842_10440; phosphoribosylformylglycinamidine synthase subunit PurQ / glutaminase: B842_10885.
2-Methylpropanoyl-CoA <=> 2-Methylprop-2-enoyl-CoA. 2-Methylpropanoyl-CoA + Acceptor <=> 2-Methylprop-2-enoyl-CoA + Reduced acceptor (R02661, EC 1.3.8.5). Catalysed by short-chain 2-methylacyl-CoA dehydrogenase: B842_03730.
2-Methylprop-2-enoyl-CoA <=> (S)-3-Hydroxyisobutyryl-CoA. 2-Methylprop-2-enoyl-CoA + H2O <=> (S)-3-Hydroxyisobutyryl-CoA (R04224, EC 4.2.1.17). Catalysed by enoyl-CoA hydratase: B842_02530.
(S)-3-Hydroxyisobutyrate <=> (S)-Methylmalonate semialdehyde. (S)-3-Hydroxyisobutyrate + NAD+ <=> (S)-Methylmalonate semialdehyde + NADH + H+ (R05066, EC 1.1.1.31). Catalysed by 3-hydroxyisobutyrate dehydrogenase: B842_02515.
(S)-Methylmalonate semialdehyde <=> Propanoyl-CoA. (S)-Methylmalonate semialdehyde + CoA + NAD+ <=> Propanoyl-CoA + CO2 + NADH + H+ (R00935, EC 1.2.1.27). Catalysed by malonate-semialdehyde dehydrogenase (acetylating) / methylmalonate-semialdehyde dehydrogenase: B842_02510.
(S)-Methylmalonate semialdehyde <=> Methylmalonate. (S)-Methylmalonate semialdehyde + NAD+ + H2O <=> Methylmalonate + NADH + H+ (R03869, EC 1.2.1.3). Catalysed by aldehyde dehydrogenase (NAD+): B842_10140.
D-Phenylalanine <=> Phenylpyruvate. D-Phenylalanine + H2O + Quinone <=> Phenylpyruvate + Ammonia + Hydroquinone (R01374, EC 1.4.5.1). Catalysed by D-amino-acid dehydrogenase: B842_06560.
2-Phenylacetamide <=> Phenylacetic acid. 2-Phenylacetamide + H2O <=> Phenylacetic acid + Ammonia (R02540, EC 3.5.1.4). Catalysed by amidase: B842_12145.
Benzene-1,2,4-triol <=> 2-Maleylacetate. Benzene-1,2,4-triol + Oxygen <=> 2-Maleylacetate (R03891, EC 1.13.11.37). Catalysed by hydroxyquinol 1,2-dioxygenase: B842_00265.
Benzene-1,2,4-triol <=> 3-Hydroxy-cis,cis-muconate. Benzene-1,2,4-triol + Oxygen <=> 3-Hydroxy-cis,cis-muconate (R04061, EC 1.13.11.37). Catalysed by hydroxyquinol 1,2-dioxygenase: B842_00265.
2,5-Dihydroxybenzoate <=> Maleylpyruvate. 2,5-Dihydroxybenzoate + Oxygen <=> Maleylpyruvate (R02656, EC 1.13.11.4). Catalysed by gentisate 1,2-dioxygenase: B842_04165.
Maleylpyruvate <=> 3-Fumarylpyruvate (R03868, EC 5.2.1.4). Catalysed by maleylpyruvate isomerase: B842_04155.
3-Fumarylpyruvate <=> Fumarate + Pyruvate. 3-Fumarylpyruvate + H2O <=> Fumarate + Pyruvate (R01085, EC 3.7.1.5). Catalysed by acylpyruvate hydrolase: B842_04160.
4-Hydroxyphenylacetate <=> 3,4-Dihydroxyphenylacetate. 4-Hydroxyphenylacetate + Oxygen + NADH + H+ <=> 3,4-Dihydroxyphenylacetate + NAD+ + H2O (R02698, EC 1.14.14.9). Catalysed by 4-hydroxyphenylacetate 3-monooxygenase: B842_09825.
Itaconate <=> Itaconyl-CoA. ATP + Itaconate + CoA <=> ADP + Orthophosphate + Itaconyl-CoA (R02404, EC 6.2.1.5). Catalysed by succinyl-CoA synthetase alpha subunit: B842_07650; succinyl-CoA synthetase beta subunit: sucC.
D-Fructose 6-phosphate <=> D-Fructose 1,6-bisphosphate. Diphosphate + D-Fructose 6-phosphate <=> Orthophosphate + D-Fructose 1,6-bisphosphate (R00764, EC 2.7.1.90). Catalysed by ATP-dependent phosphofructokinase / diphosphate-dependent phosphofructokinase: B842_05650.
GTP <=> Guanosine 3'-diphosphate 5'-triphosphate. ATP + GTP <=> AMP + Guanosine 3'-diphosphate 5'-triphosphate (R00429, EC 2.7.6.5). Catalysed by GTP diphosphokinase / guanosine-3',5'-bis(diphosphate) 3'-diphosphatase: B842_07375.
Guanosine 3'-diphosphate 5'-triphosphate <=> Guanosine 3',5'-bis(diphosphate). Guanosine 3'-diphosphate 5'-triphosphate + H2O <=> Guanosine 3',5'-bis(diphosphate) + Orthophosphate (R03409, EC 3.6.1.11, 3.6.1.40). Catalysed by exopolyphosphatase / guanosine-5'-triphosphate,3'-diphosphate pyrophosphatase: B842_01390, B842_04325.
Guanosine 3',5'-bis(diphosphate) <=> GDP. Guanosine 3',5'-bis(diphosphate) + H2O <=> GDP + Diphosphate (R00336, EC 3.1.7.2). Catalysed by GTP diphosphokinase / guanosine-3',5'-bis(diphosphate) 3'-diphosphatase: B842_07375.
GDP <=> GTP. GTP + Pyruvate <=> GDP + Phosphoenolpyruvate (R00430, EC 2.7.1.40). Catalysed by pyruvate kinase: B842_08455, B842_12195.
GTP <=> 3',5'-Cyclic GMP. GTP <=> 3',5'-Cyclic GMP + Diphosphate (R00434, EC 4.6.1.1). Catalysed by adenylate cyclase: B842_01155.
Guanine <=> GMP. GMP + Diphosphate <=> Guanine + 5-Phospho-alpha-D-ribose 1-diphosphate (R01229, EC 2.4.2.8). Catalysed by hypoxanthine phosphoribosyltransferase: B842_11275.
Xanthine <=> Xanthosine 5'-phosphate. Xanthosine 5'-phosphate + Diphosphate <=> Xanthine + 5-Phospho-alpha-D-ribose 1-diphosphate (R02142, EC 2.4.2.8). Catalysed by hypoxanthine phosphoribosyltransferase: B842_11275.
Xanthosine 5'-phosphate <=> Xanthosine. Xanthosine 5'-phosphate + H2O <=> Xanthosine + Orthophosphate (R02719, EC 3.1.3.5). Catalysed by 5'-nucleotidase: B842_07370; 5'-nucleotidase: B842_09315.
Xanthosine <=> Xanthine. Xanthosine + Orthophosphate <=> Xanthine + alpha-D-Ribose 1-phosphate (R02297, EC 2.4.2.1). Catalysed by purine-nucleoside phosphorylase: B842_08330.
dGTP <=> dGMP. dGTP + H2O <=> dGMP + Diphosphate (R01855, EC 3.6.1.-). Catalysed by XTP/dITP diphosphohydrolase: B842_10515.
dGTP <=> Deoxyguanosine. dGTP + H2O <=> Deoxyguanosine + Triphosphate (R01856, EC 3.1.5.1). Catalysed by dGTPase: B842_09380.
Deoxyguanosine <=> dGMP. dGMP + H2O <=> Deoxyguanosine + Orthophosphate (R01968, EC 3.1.3.5). Catalysed by 5'-nucleotidase: B842_07370; 5'-nucleotidase: B842_09315.
Deoxyguanosine <=> Guanine. Deoxyguanosine + Orthophosphate <=> Guanine + 2-Deoxy-D-ribose 1-phosphate (R01969, EC 2.4.2.1). Catalysed by purine-nucleoside phosphorylase: B842_08330.
GTP <=> dGTP. GTP + Formate <=> dGTP + CO2 + H2O (R11633, EC 1.1.98.6). Catalysed by ribonucleoside-triphosphate reductase (formate): B842_01695.
Dihydrofolate <=> Folate. Dihydrofolate + NAD+ <=> Folate + NADH + H+ (R02235, EC 1.5.1.3). Catalysed by dihydrofolate reductase: B842_03545.
Folate <=> Tetrahydrofolate. Tetrahydrofolate + 2 NAD+ <=> Folate + 2 NADH + 2 H+ (R00937, EC 1.5.1.3). Catalysed by dihydrofolate reductase: B842_03545.
Tetrahydrofolate <=> 10-Formyltetrahydrofolate. 10-Formyltetrahydrofolate + H2O <=> Formate + Tetrahydrofolate (R00944, EC 3.5.1.10). Catalysed by formyltetrahydrofolate deformylase: purU (B842_10510).
Folinic acid <=> 5,10-Methenyltetrahydrofolate. ATP + Folinic acid + H+ <=> ADP + Orthophosphate + 5,10-Methenyltetrahydrofolate (R02301, EC 6.3.3.2). Catalysed by 5-formyltetrahydrofolate cyclo-ligase: B842_03870.
Tetrahydrofolate <=> 10-Formyltetrahydrofolate. L-Methionyl-tRNA + 10-Formyltetrahydrofolate <=> Tetrahydrofolate + N-Formylmethionyl-tRNA (R03940, EC 2.1.2.9). Catalysed by methionyl-tRNA formyltransferase: fmt (B842_07120).
Tetrahydrofolate <=> 5,10-Methenyltetrahydrofolate. 5'-Phosphoribosylglycinamide + 5,10-Methenyltetrahydrofolate + H2O <=> 5'-Phosphoribosyl-N-formylglycinamide + Tetrahydrofolate (R04326, EC 2.1.2.2). Catalysed by phosphoribosylglycinamide formyltransferase 1: B842_03675.
Folate <=> Tetrahydrofolate. Tetrahydrofolate + 2 NADP+ <=> Folate + 2 NADPH + 2 H+ (R00940, EC 1.5.1.3). Catalysed by dihydrofolate reductase: B842_03545.
Dihydrofolate <=> Folate. Dihydrofolate + NADP+ <=> Folate + NADPH + H+ (R02236, EC 1.5.1.3). Catalysed by dihydrofolate reductase: B842_03545.
L-Methionine <=> Methanethiol. O-Acetyl-L-homoserine + Methanethiol <=> L-Methionine + Acetate (R00651, EC 2.5.1.49). Catalysed by O-acetylhomoserine (thiol)-lyase: B842_02380, B842_04630.
Thiosulfate <=> Sulfite. Thiosulfate + Cyanide ion <=> Sulfite + Thiocyanate (R01931, EC 2.8.1.1). Catalysed by thiosulfate/3-mercaptopyruvate sulfurtransferase: B842_02500, B842_06355, B842_11580.
Adenylyl sulfate <=> P1,P4-Bis(5'-adenosyl)tetraphosphate. Adenylyl sulfate + ATP <=> Sulfate + P1,P4-Bis(5'-adenosyl)tetraphosphate (R01618, EC 2.7.7.53). Catalysed by ATP adenylyltransferase: B842_07470.
AMP <=> Adenine. AMP + H2O <=> Adenine + D-Ribose 5-phosphate (R00182, EC 3.2.2.4). Catalysed by AMP nucleosidase: B842_00295.
Adenosine <=> Adenine. Adenosine + Orthophosphate <=> Adenine + alpha-D-Ribose 1-phosphate (R01561, EC 2.4.2.1). Catalysed by purine-nucleoside phosphorylase: B842_08330; purine-nucleoside/S-methyl-5'-thioadenosine phosphorylase / adenosine deaminase: B842_08710.
AMP <=> Adenine. AMP + Diphosphate <=> Adenine + 5-Phospho-alpha-D-ribose 1-diphosphate (R00190, EC 2.4.2.7). Catalysed by adenine phosphoribosyltransferase: B842_07380.
P1,P4-Bis(5'-adenosyl)tetraphosphate <=> ADP. ADP + ATP <=> Orthophosphate + P1,P4-Bis(5'-adenosyl)tetraphosphate (R00126, EC 2.7.7.53). Catalysed by ATP adenylyltransferase: B842_07470.
ATP <=> 3',5'-Cyclic AMP. ATP <=> 3',5'-Cyclic AMP + Diphosphate (R00089, EC 4.6.1.1). Catalysed by adenylate cyclase: B842_01155.
dATP <=> dADP. dATP + Pyruvate <=> dADP + Phosphoenolpyruvate (R01138, EC 2.7.1.40). Catalysed by pyruvate kinase: B842_08455, B842_12195.
dADP <=> dAMP. ATP + dAMP <=> ADP + dADP (R01547, EC 2.7.4.3). Catalysed by adenylate kinase: adk.
dAMP <=> Deoxyadenosine. dAMP + H2O <=> Deoxyadenosine + Orthophosphate (R02088, EC 3.1.3.5). Catalysed by 5'-nucleotidase: B842_07370; 5'-nucleotidase: B842_09315.
Deoxyadenosine <=> Deoxyinosine. Deoxyadenosine + H2O <=> Deoxyinosine + Ammonia (R02556, EC 3.5.4.4). Catalysed by adenosine deaminase: B842_02425.
Deoxyadenosine <=> Adenine. Deoxyadenosine + Orthophosphate <=> Adenine + 2-Deoxy-D-ribose 1-phosphate (R02557, EC 2.4.2.1). Catalysed by purine-nucleoside phosphorylase: B842_08330.
ATP <=> dATP. ATP + Formate <=> dATP + CO2 + H2O (R11634, EC 1.1.98.6). Catalysed by ribonucleoside-triphosphate reductase (formate): B842_01695.
Methanesulfonic acid <=> Sulfite. Methanesulfonic acid + Reduced FMN + Oxygen <=> FMN + Sulfite + H2O + Formaldehyde (R10206, EC 1.14.14.34, 1.14.14.5). Catalysed by FMN reductase: B842_07325.
1-(5'-Phosphoribosyl)-5-amino-4-imidazolecarboxamide <=> 5-Amino-4-imidazolecarboxyamide. 1-(5'-Phosphoribosyl)-5-amino-4-imidazolecarboxamide + Diphosphate <=> 5-Amino-4-imidazolecarboxyamide + 5-Phospho-alpha-D-ribose 1-diphosphate (R04378, EC 2.4.2.7). Catalysed by adenine phosphoribosyltransferase: B842_07380.
Hypoxanthine <=> Deoxyinosine. Deoxyinosine + Orthophosphate <=> Hypoxanthine + 2-Deoxy-D-ribose 1-phosphate (R02748, EC 2.4.2.1). Catalysed by purine-nucleoside phosphorylase: B842_08330.
IMP <=> Hypoxanthine. IMP + Diphosphate <=> Hypoxanthine + 5-Phospho-alpha-D-ribose 1-diphosphate (R01132, EC 2.4.2.8). Catalysed by hypoxanthine phosphoribosyltransferase: B842_11275.
Dimethylallyl diphosphate <=> tRNA containing 6-isopentenyladenosine. Dimethylallyl diphosphate + tRNA adenine <=> Diphosphate + tRNA containing 6-isopentenyladenosine (R01122, EC 2.5.1.75). Catalysed by tRNA dimethylallyltransferase: miaA (B842_07770).
3-Methyl-2-oxobutanoic acid <=> L-Valine. L-Valine + Pyruvate <=> 3-Methyl-2-oxobutanoic acid + L-Alanine (R01215, EC 2.6.1.66). Catalysed by alanine-synthesizing transaminase: B842_11880.
2-Oxobutanoate <=> Propanoyl-CoA. 2 Oxidized ferredoxin + 2-Oxobutanoate + CoA <=> 2 Reduced ferredoxin + Propanoyl-CoA + CO2 + 2 H+ (R01199, EC 1.2.7.1). Catalysed by pyruvate ferredoxin oxidoreductase alpha subunit: B842_05985; pyruvate ferredoxin oxidoreductase beta subunit: B842_05980; pyruvate ferredoxin oxidoreductase gamma subunit: B842_05990.
2-Oxobutanoate <=> Propanoyl-CoA. 2-Oxobutanoate + CoA <=> Propanoyl-CoA + Formate (R06987, EC 2.3.1.54). Catalysed by formate C-acetyltransferase: B842_06960.
D-Fructose 1-phosphate <=> Glycerone phosphate. D-Fructose 1-phosphate <=> Glycerone phosphate + D-Glyceraldehyde (R02568, EC 4.1.2.13). Catalysed by fructose-bisphosphate aldolase, class II: B842_11555.
D-Fructose 1-phosphate <=> D-Fructose 1,6-bisphosphate. ATP + D-Fructose 1-phosphate <=> ADP + D-Fructose 1,6-bisphosphate (R13203, EC 2.7.1.56). Catalysed by 1-phosphofructokinase: B842_07720.
D-Fructose <=> D-Fructose 1-phosphate. Protein N(pi)-phospho-L-histidine + D-Fructose <=> Protein histidine + D-Fructose 1-phosphate (R03232, EC 2.7.1.202). Catalysed by fructose PTS system EIIBC or EIIC component: B842_07725.
beta-D-Glucose <=> beta-D-Glucose 6-phosphate. ATP + beta-D-Glucose <=> ADP + beta-D-Glucose 6-phosphate (R01600, EC 2.7.1.2). Catalysed by glucokinase: B842_08840.
beta-D-Glucose <=> beta-D-Glucose 6-phosphate. Polyphosphate + beta-D-Glucose <=> Polyphosphate + beta-D-Glucose 6-phosphate (R02187, EC 2.7.1.63). Catalysed by polyphosphate glucokinase: B842_07570.
alpha-D-Glucose 6-phosphate <=> alpha-D-Glucose. Protein N(pi)-phospho-L-histidine + D-Glucose <=> Protein histidine + alpha-D-Glucose 6-phosphate (R02738, EC 2.7.1.199). Catalysed by sugar PTS system EIIA component: B842_11080.
CTP <=> CMP. CTP + H2O <=> CMP + Diphosphate (R00515, EC 3.6.1.-). Catalysed by nucleoside triphosphate pyrophosphatase: B842_02585.
CMP <=> Cytidine. CMP + H2O <=> Cytidine + Orthophosphate (R00511, EC 3.1.3.5). Catalysed by 5'-nucleotidase: B842_07370; 5'-nucleotidase: B842_09315.
Cytidine <=> Uridine. Cytidine + H2O <=> Uridine + Ammonia (R01878, EC 3.5.4.5). Catalysed by cytidine deaminase: B842_08350.
CDP <=> CMP. ATP + CMP <=> ADP + CDP (R00512, EC 2.7.4.25). Catalysed by CMP/dCMP kinase: cmk (B842_06370).
dCTP <=> dUTP. dCTP + H2O <=> dUTP + Ammonia (R02325, EC 3.5.4.13). Catalysed by dCTP deaminase: dcd (B842_11900).
dUDP <=> dUMP. ATP + dUMP <=> ADP + dUDP (R02098, EC 2.7.4.9). Catalysed by dTMP kinase: B842_02790.
dUTP <=> UTP. UTP + Formate <=> dUTP + CO2 + H2O (R11635, EC 1.1.98.6). Catalysed by ribonucleoside-triphosphate reductase (formate): B842_01695.
CTP <=> dCTP. CTP + Formate <=> dCTP + CO2 + H2O (R11636, EC 1.1.98.6). Catalysed by ribonucleoside-triphosphate reductase (formate): B842_01695.
L-Serine <=> 5,10-Methylenetetrahydromethanopterin. L-Serine + 5,6,7,8-Tetrahydromethanopterin <=> 5,10-Methylenetetrahydromethanopterin + Glycine + H2O (R09099, EC 2.1.2.1). Catalysed by glycine hydroxymethyltransferase: glyA.
Chitobiose <=> N-Acetyl-D-glucosamine. Chitobiose + H2O <=> 2 N-Acetyl-D-glucosamine (R00022, EC 3.2.1.52). Catalysed by beta-N-acetylhexosaminidase: B842_11915.
Uroporphyrinogen I <=> Coproporphyrinogen I. Uroporphyrinogen I <=> Coproporphyrinogen I + 4 CO2 (R04972, EC 4.1.1.37). Catalysed by uroporphyrinogen decarboxylase: hemE.
Heme <=> Heme O. Heme + H2O + trans,trans-Farnesyl diphosphate <=> Heme O + Diphosphate (R07411, EC 2.5.1.141). Catalysed by heme o synthase: B842_06980.
Heme O <=> Heme A. Heme O + H2O + 2 Acceptor <=> Heme A + 2 Reduced acceptor (R07412, EC 1.17.99.9). Catalysed by heme a synthase: B842_06575.
Hydroxyproline <=> L-1-Pyrroline-3-hydroxy-5-carboxylate. Hydroxyproline + NAD+ <=> L-1-Pyrroline-3-hydroxy-5-carboxylate + NADH + H+ (R03291, EC 1.5.1.2). Catalysed by pyrroline-5-carboxylate reductase: B842_01400.
Hydroxyproline <=> L-1-Pyrroline-3-hydroxy-5-carboxylate. Hydroxyproline + NADP+ <=> L-1-Pyrroline-3-hydroxy-5-carboxylate + NADPH + H+ (R03293, EC 1.5.1.2). Catalysed by pyrroline-5-carboxylate reductase: B842_01400.
alpha-D-Ribose 1-phosphate <=> D-Ribose 5-phosphate (R01057, EC 5.4.2.2). Catalysed by phosphoglucomutase: B842_10655.
UMP <=> UTP. UTP + H2O <=> UMP + Diphosphate (R00662, EC 3.6.1.-). Catalysed by nucleoside triphosphate pyrophosphatase: B842_02585.
UMP <=> Uridine. UMP + H2O <=> Uridine + Orthophosphate (R00963, EC 3.1.3.5). Catalysed by 5'-nucleotidase: B842_07370; 5'-nucleotidase: B842_09315.
UMP <=> Uracil. UMP + Diphosphate <=> Uracil + 5-Phospho-alpha-D-ribose 1-diphosphate (R00966, EC 2.4.2.9). Catalysed by uracil phosphoribosyltransferase: upp (B842_02450); pyrimidine operon attenuation protein / uracil phosphoribosyltransferase: B842_07185.
Thiamin diphosphate <=> Thiamin monophosphate. Thiamin diphosphate + H2O <=> Thiamin monophosphate + Orthophosphate (R00615, EC 3.6.1.-). Catalysed by ribosome biogenesis GTPase / thiamine phosphate phosphatase: B842_02860.
Thiamin diphosphate <=> Thiamin triphosphate. Thiamin diphosphate + ADP <=> Thiamin triphosphate + AMP (R11319, EC 2.7.4.3). Catalysed by adenylate kinase: adk.
Inositol 1-phosphate <=> myo-Inositol. Inositol 1-phosphate + H2O <=> myo-Inositol + Orthophosphate (R01185, EC 3.1.3.25). Catalysed by myo-inositol-1(or 4)-monophosphatase: B842_07565, B842_08485.
1-Phosphatidyl-D-myo-inositol <=> Phosphatidyl-myo-inositol monomannoside. GDP-D-mannose + 1-Phosphatidyl-D-myo-inositol <=> GDP + Phosphatidyl-myo-inositol monomannoside (R12038, EC 2.4.1.345). Catalysed by phosphatidyl-myo-inositol alpha-mannosyltransferase: B842_07455.
Triacylated phosphatidyl-myo-inositol monomannoside <=> Triacylated phosphatidyl-myo-inositol dimannoside. GDP-D-mannose + Triacylated phosphatidyl-myo-inositol monomannoside <=> GDP + Triacylated phosphatidyl-myo-inositol dimannoside (R12041, EC 2.4.1.346). Catalysed by phosphatidyl-myo-inositol dimannoside synthase: B842_08845.
Phosphatidyl-myo-inositol monomannoside <=> Phosphatidyl-myo-inositol dimannoside. GDP-D-mannose + Phosphatidyl-myo-inositol monomannoside <=> GDP + Phosphatidyl-myo-inositol dimannoside (R12040, EC 2.4.1.346). Catalysed by phosphatidyl-myo-inositol dimannoside synthase: B842_08845.
4-Hydroxybenzoate <=> 3,4-Dihydroxybenzoate. 4-Hydroxybenzoate + Oxygen + NADPH + H+ <=> 3,4-Dihydroxybenzoate + NADP+ + H2O (R01298, EC 1.14.13.2). Catalysed by p-hydroxybenzoate 3-monooxygenase: B842_10165.
2-Polyprenyl-6-methoxy-1,4-benzoquinone <=> 2-Polyprenyl-3-methyl-6-methoxy-1,4-benzoquinone. 2-Polyprenyl-6-methoxy-1,4-benzoquinone + S-Adenosyl-L-methionine <=> 2-Polyprenyl-3-methyl-6-methoxy-1,4-benzoquinone + S-Adenosyl-L-homocysteine (R08774). Catalysed by demethylmenaquinone methyltransferase / 2-methoxy-6-polyprenyl-1,4-benzoquinol methylase: ubiE.
Links Ubiquinol and Ubiquinone. 2 Ubiquinol + Oxygen + 4 H+ <=> 2 Ubiquinone + 2 H2O + 4 H+ (R11325, EC 7.1.1.7). Catalysed by cytochrome bd ubiquinol oxidase subunit I: B842_10745; cytochrome bd ubiquinol oxidase subunit II: B842_10750.
meso-2,6-Diaminoheptanedioate <=> UDP-N-acetylmuramoyl-L-alanyl-gamma-D-glutamyl-meso-2,6-diaminopimelate. ATP + UDP-N-acetylmuramoyl-L-alanyl-D-glutamate + meso-2,6-Diaminoheptanedioate <=> ADP + Orthophosphate + UDP-N-acetylmuramoyl-L-alanyl-gamma-D-glutamyl-meso-2,6-diaminopimelate (R02788, EC 6.3.2.13). Catalysed by UDP-N-acetylmuramoyl-L-alanyl-D-glutamate--2,6-diaminopimelate ligase: murE (B842_08755).
UDP-N-acetylmuramoyl-L-alanyl-gamma-D-glutamyl-meso-2,6-diaminopimelate <=> UDP-N-acetylmuramoyl-L-alanyl-D-glutamyl-6-carboxy-L-lysyl-D-alanyl-D-alanine. ATP + UDP-N-acetylmuramoyl-L-alanyl-gamma-D-glutamyl-meso-2,6-diaminopimelate + D-Alanyl-D-alanine <=> ADP + Orthophosphate + UDP-N-acetylmuramoyl-L-alanyl-D-glutamyl-6-carboxy-L-lysyl-D-alanyl-D-alanine (R04617, EC 6.3.2.10). Catalysed by UDP-N-acetylmuramoyl-tripeptide--D-alanyl-D-alanine ligase: B842_08750.
UDP-N-acetylmuramoyl-L-alanyl-D-glutamyl-6-carboxy-L-lysyl-D-alanyl-D-alanine <=> Undecaprenyl-diphospho-N-acetylmuramoyl-L-alanyl-D-glutamyl-meso-2,6-diaminopimeloyl-D-alanyl-D-alanine. UDP-N-acetylmuramoyl-L-alanyl-D-glutamyl-6-carboxy-L-lysyl-D-alanyl-D-alanine + di-trans,poly-cis-Undecaprenyl phosphate <=> UMP + Undecaprenyl-diphospho-N-acetylmuramoyl-L-alanyl-D-glutamyl-meso-2,6-diaminopimeloyl-D-alanyl-D-alanine (R05630, EC 2.7.8.13). Catalysed by phospho-N-acetylmuramoyl-pentapeptide-transferase: mraY (B842_08745).
Undecaprenyl-diphospho-N-acetylmuramoyl-L-alanyl-D-glutamyl-meso-2,6-diaminopimeloyl-D-alanyl-D-alanine <=> Undecaprenyl-diphospho-N-acetylmuramoyl-(N-acetylglucosamine)-L-alanyl-D-glutamyl-meso-2,6-diaminopimeloyl-D-alanyl-D-alanine. Undecaprenyl-diphospho-N-acetylmuramoyl-L-alanyl-D-glutamyl-meso-2,6-diaminopimeloyl-D-alanyl-D-alanine + UDP-N-acetyl-alpha-D-glucosamine <=> Undecaprenyl-diphospho-N-acetylmuramoyl-(N-acetylglucosamine)-L-alanyl-D-glutamyl-meso-2,6-diaminopimeloyl-D-alanyl-D-alanine + UDP (R05032, EC 2.4.1.227). Catalysed by UDP-N-acetylglucosamine--N-acetylmuramyl-(pentapeptide) pyrophosphoryl-undecaprenol N-acetylglucosamine transferase: murG (B842_08730).
Sucrose <=> D-Glucose + D-Fructose. Sucrose + H2O <=> D-Fructose + D-Glucose (R00801, EC 3.2.1.26). Catalysed by beta-fructofuranosidase: B842_05015.
UDP-glucose <=> alpha,alpha'-Trehalose 6-phosphate. UDP-glucose + alpha-D-Glucose 6-phosphate <=> UDP + alpha,alpha'-Trehalose 6-phosphate (R02737, EC 2.4.1.15). Catalysed by trehalose 6-phosphate synthase: B842_11030.
alpha,alpha'-Trehalose 6-phosphate <=> alpha,alpha-Trehalose. alpha,alpha'-Trehalose 6-phosphate + H2O <=> alpha,alpha-Trehalose + Orthophosphate (R02778, EC 3.1.3.12). Catalysed by trehalose 6-phosphate phosphatase: B842_11040.
D-Glucuronolactone <=> D-Glucarate. D-Glucuronolactone + NAD+ + 2 H2O <=> D-Glucarate + NADH + H+ (R02957, EC 1.2.1.3). Catalysed by aldehyde dehydrogenase (NAD+): B842_10140.
O-Succinyl-L-homoserine <=> 2-Oxobutanoate. O-Succinyl-L-homoserine + H2O <=> 2-Oxobutanoate + Succinate + Ammonia (R00999, EC 2.5.1.48). Catalysed by cystathionine gamma-synthase: B842_10315.
O-Succinyl-L-homoserine <=> L-Homocysteine. O-Succinyl-L-homoserine + Hydrogen sulfide <=> L-Homocysteine + Succinate (R01288, EC 2.5.1.48). Catalysed by cystathionine gamma-synthase: B842_10315.
Indole-3-acetaldehyde <=> Indole-3-acetate. Indole-3-acetaldehyde + NAD+ + H2O <=> Indole-3-acetate + NADH + H+ (R02678, EC 1.2.1.3). Catalysed by aldehyde dehydrogenase (NAD+): B842_10140.
(Indol-3-yl)acetamide <=> Indole-3-acetate. (Indol-3-yl)acetamide + H2O <=> Indole-3-acetate + Ammonia (R03096, EC 3.5.1.4). Catalysed by amidase: B842_12145.
Phenylacetyl-CoA <=> Phenylacetic acid. Phenylacetyl-CoA + H2O <=> Phenylacetic acid + CoA (R09840, EC 3.1.2.-). Catalysed by acyl-CoA thioesterase: B842_12465.
3-Oxoadipate <=> 2-Maleylacetate. 3-Oxoadipate + NAD+ <=> 2-Maleylacetate + NADH + H+ (R02988, EC 1.3.1.32). Catalysed by maleylacetate reductase: B842_00270.
3-Oxoadipate <=> 2-Maleylacetate. 3-Oxoadipate + NADP+ <=> 2-Maleylacetate + NADPH + H+ (R02989, EC 1.3.1.32). Catalysed by maleylacetate reductase: B842_00270.
3-Hydroxyanthranilate <=> Cinnavalininate. 2 3-Hydroxyanthranilate + 4 Oxygen <=> Cinnavalininate + 2 Superoxide + 2 Hydrogen peroxide + 2 H+ (R02670, EC 1.11.1.6). Catalysed by catalase: B842_00940.
Nicotinate D-ribonucleotide <=> Nicotinate. Nicotinate D-ribonucleotide + Diphosphate + ADP + Orthophosphate <=> Nicotinate + 5-Phospho-alpha-D-ribose 1-diphosphate + ATP + H2O + H+ (R01724, EC 6.3.4.21). Catalysed by nicotinate phosphoribosyltransferase: B842_10565.
Nicotinate <=> Nicotinamide. Nicotinamide + H2O <=> Nicotinate + Ammonia (R01268, EC 3.5.1.19). Catalysed by nicotinamidase/pyrazinamidase: B842_10445.
Nicotinate D-ribonucleotide <=> Deamino-NAD+. Deamino-NAD+ + H2O <=> AMP + Nicotinate D-ribonucleotide (R03004, EC 3.6.1.22). Catalysed by NAD+ diphosphatase: B842_02940.
Nicotinate D-ribonucleotide <=> Nicotinate D-ribonucleoside. Nicotinate D-ribonucleotide + H2O <=> Nicotinate D-ribonucleoside + Orthophosphate (R03346, EC 3.1.3.5). Catalysed by 5'-nucleotidase: B842_07370; 5'-nucleotidase: B842_09315.
Nicotinate D-ribonucleoside <=> Nicotinate. Nicotinate D-ribonucleoside + Orthophosphate <=> Nicotinate + alpha-D-Ribose 1-phosphate + H+ (R02295, EC 2.4.2.1). Catalysed by purine-nucleoside phosphorylase: B842_08330.
NAD+ <=> NADP+. ATP + NAD+ <=> ADP + NADP+ (R00104, EC 2.7.1.23). Catalysed by NAD+ kinase: ppnK (B842_06290).
NAD+ <=> Nicotinamide. NAD+ + Histone N6-acetyl-L-lysine + H2O <=> Nicotinamide + Histone-L-lysine + O-Acetyl-ADP-ribose + H+ (R10633, EC 2.3.1.286). Catalysed by NAD-dependent protein deacetylase/lipoamidase: B842_00480.
NAD+ <=> Nicotinamide. NAD+ + Protein N6-acetyl-L-lysine + H2O <=> Nicotinamide + Protein lysine + O-Acetyl-ADP-ribose + H+ (R10634, EC 2.3.1.286). Catalysed by NAD-dependent protein deacetylase/lipoamidase: B842_00480.
dGDP <=> dGTP. dGTP + Pyruvate <=> dGDP + Phosphoenolpyruvate (R01858, EC 2.7.1.40). Catalysed by pyruvate kinase: B842_08455, B842_12195.
dGDP <=> dGMP. ATP + dGMP <=> ADP + dGDP (R02090, EC 2.7.4.8). Catalysed by guanylate kinase: gmk.
dCDP <=> dCMP. ATP + dCMP <=> ADP + dCDP (R01665, EC 2.7.4.25). Catalysed by CMP/dCMP kinase: cmk.
L-Alanine <=> Pyruvate. L-Alanine + NAD+ + H2O <=> Pyruvate + Ammonia + NADH + H+ (R00396, EC 1.4.1.1). Catalysed by alanine dehydrogenase: B842_10330.
L-Alanine <=> D-Alanine (R00401, EC 5.1.1.1). Catalysed by alanine racemase: alr (B842_02095), B842_09065.
4-Guanidinobutanamide <=> 4-Guanidinobutanoate. 4-Guanidinobutanamide + H2O <=> 4-Guanidinobutanoate + Ammonia (R03180, EC 3.5.1.4). Catalysed by amidase: B842_12145.

The pathway described above: Metabolic pathways - Corynebacterium humireducens
KEGG pathway chm01100
